Lactobacillus casei Lpc-37 (Tjmoutinho/Lactobacillus): Ubiquinone and other terpenoid-quinone biosynthesis
Organism: Lacticaseibacillus casei
7 reactions and 6 genes.
The model file names no subsystems; reactions are grouped by the subsystem or pathway that their identifiers have in BiGG, VMH, KEGG or MetaCyc, so a group may be only a fragment of its pathway.

- 2-Oxoglutarate + L-Tyrosine <-> L-Glutamate + p-hydroxyphenylpyruvate in the cytosol. L-Tyrosine:2-oxoglutarate aminotransferase (EC 2.6.1.1, 2.6.1.5, 2.6.1.57), encoded by (1051656_._3_._peg_._2795 or 1051656_._3_._peg_._2850) or (1051656_._3_._peg_._1216 or 1051656_._3_._peg_._362) or (1051656_._3_._peg_._2982 or 1051656_._3_._peg_._2993).
- S-Adenosyl-L-methionine + 2-Octaprenyl-6-methoxy-1,4-benzoquinone -> S-Adenosyl-homocysteine + H+ + 2-Octaprenyl-3-methyl-6-methoxy-1,4-benzoquinone in the cytosol. rxn03397_c (EC 2.1.1.201), no gene assigned.
- NADPH + O2 + H+ + 2-Octaprenyl-3-methyl-6-methoxy-1,4-benzoquinone -> H2O + NADP + 2-Octaprenyl-3-methyl-5-hydroxy-6-methoxy-1,4-benzoquinone in the cytosol. 2-Octaprenyl-3-methyl-6-methoxy-1,4-benzoquinone ,NADPH2:oxygen oxidoreductase (EC 1.14.13.-), no gene assigned.
- S-Adenosyl-L-methionine + 2-Octaprenyl-3-methyl-5-hydroxy-6-methoxy-1,4-benzoquinone -> S-Adenosyl-homocysteine + H+ + Ubiquinone-8 in the cytosol. 3-demethylubiquinone-9 3-o-methyltransferase (EC 2.1.1.64), no gene assigned.
- S-Adenosyl-L-methionine + 2-Octaprenyl-6-hydroxyphenol -> S-Adenosyl-homocysteine + H+ + 2-Octaprenyl-6-methoxyphenol in the cytosol. S-adenosyl-L-methionine:3-(all-trans-octaprenyl)benzene-1,2-diol 2-O-methyltransferase (EC 2.1.1.222), no gene assigned.
- 4-Hydroxybenzoate + Farnesylfarnesylgeraniol -> PPi + H+ + 3-Octaprenyl-4-hydroxybenzoate in the cytosol. all-trans-octaprenyl-diphosphate:4-hydroxybenzoate 3-octaprenyltransferase (EC 2.5.1.-, 2.5.1.39), no gene assigned.
- H+ + 3-Octaprenyl-4-hydroxybenzoate -> CO2 + 2-Octaprenylphenol in the cytosol. 3-octaprenyl-4-hydroxybenzoate carboxy-lyase (EC 4.1.1.-), no gene assigned.

Genes: 1051656_._3_._peg_._2795, 1051656_._3_._peg_._2850, 1051656_._3_._peg_._1216, 1051656_._3_._peg_._362, 1051656_._3_._peg_._2982, 1051656_._3_._peg_._2993